BF_BR (itsamit/BovineGut): Fructose and mannose metabolism
Organism: an organism or community that the file does not name
15 reactions and 17 genes.
The model file names no subsystems; reactions are grouped by the subsystem or pathway that their identifiers have in BiGG, VMH, KEGG or MetaCyc, so a group may be only a fragment of its pathway.

1. ATP:D-fructose-1-phosphate 6-phosphotransferase (rxn01492_c0br), EC 2.7.1.56
   ATP + D-fructose-1-phosphate ⇌ D-fructose-1,6-bisphosphate + ADP + H+  (c0br)
   Genes: fig|6666666.1104739.peg.1828

2. D-Fructose 1-phosphate D-glyceraldehyde-3-phosphate-lyase (rxn01870_c0br), EC 4.1.2.13
   D-fructose-1-phosphate ⇌ Glycerone-phosphate + D-Glyceraldehyde  (c0br)
   Genes: fig|6666666.1104739.peg.1806

3. L-Rhamnulose-1-phosphate lactaldehyde-lyase (rxn01621_c0br), EC 4.1.2.19
   L-Rhamnulose 1-phosphate ⇌ Glycerone-phosphate + L-Lactaldehyde  (c0br)
   Genes: fig|6666666.1104739.peg.157

4. ATP:D-glyceraldehyde 3-phosphotransferase (rxn00780_c0br), EC 2.7.1.28
   D-Glyceraldehyde + ATP ⇌ ADP + H+ + Glyceraldehyde3-phosphate  (c0br)
   Genes: fig|6666666.1104739.peg.1247

5. D-Glucitol:NAD+ 2-oxidoreductase (rxn00634_c0br), EC 1.1.1.124, 1.1.1.138, 1.1.1.14
   Sorbitol + NAD ⇌ NADH + H+ + D-Fructose  (c0br)
   Genes: fig|6666666.1104739.peg.957

6. GDP mannose 4 6 hydro lyase GDP 4 dehydro 6 deoxy D mannose forming (rxn00642_c0bf), EC 4.2.1.47
   GDP-mannose → GDP-4-dehydro-D-rhamnose + H2O  (c0bf)
   Genes: fig|6666666.1032887.peg.2072

7. GDP-L-fucose:NADP+ 4-oxidoreductase (3,5-epimerizing) (rxn03962_c0bf), EC 1.1.1.271
   GDP-L-fucose + NADP ⇌ NADPH + H+ + GDP-4-dehydro-D-rhamnose  (c0bf)
   Genes: fig|6666666.1032887.peg.2071

8. ATP:D-fructose-1-phosphate 6-phosphotransferase (rxn01492_c0bf), EC 2.7.1.56
   ATP + D-fructose-1-phosphate ⇌ ADP + H+ + D-fructose-1,6-bisphosphate  (c0bf)
   Genes: ((fig|6666666.1032887.peg.599) and unknown gene) or fig|6666666.1032887.peg.824

9. D allulose 6 phosphate 3 epimerase (rxn08118_c0bf), EC 5.1.3.-
   Allulose 6-phosphate ⇌ H+ + D-fructose-6-phosphate  (c0bf)
   Genes: fig|6666666.1032887.peg.2914

10. ATP:6-deoxy-L-galactose 1-phosphotransferase (rxn02262_c0bf), EC 2.7.1.52
   L-Fucose + ATP ⇌ L-Fucose 1-phosphate + ADP + H+  (c0bf)
   Genes: fig|6666666.1032887.peg.599

11. D-Fructose 1-phosphate D-glyceraldehyde-3-phosphate-lyase (rxn01870_c0bf), EC 4.1.2.13
   D-fructose-1-phosphate ⇌ D-Glyceraldehyde + Glycerone-phosphate  (c0bf)
   Genes: fig|6666666.1032887.peg.2882 or fig|6666666.1032887.peg.2566

12. L-Rhamnulose-1-phosphate lactaldehyde-lyase (rxn01621_c0bf), EC 4.1.2.19
   L-Rhamnulose 1-phosphate ⇌ Glycerone-phosphate + L-Lactaldehyde  (c0bf)
   Genes: fig|6666666.1032887.peg.519 or fig|6666666.1032887.peg.1996

13. L-Rhamnose ketol-isomerase (rxn01761_c0bf), EC 5.3.1.14
   L-Rhamnose ⇌ L-Rhamnulose  (c0bf)
   Genes: fig|6666666.1032887.peg.517 or fig|6666666.1032887.peg.517

14. ATP:L-rhamnulose 1-phosphotransferase (rxn02161_c0bf), EC 2.7.1.5
   L-Rhamnulose + ATP ⇌ L-Rhamnulose 1-phosphate + ADP + H+  (c0bf)
   Genes: fig|6666666.1032887.peg.516

15. D-Mannose 6-phosphate 1,6-phosphomutase (rxn01329_c0bf), EC 5.4.2.8
   D-mannose-6-phosphate ⇌ D-Mannose1-phosphate  (c0bf)
   Genes: fig|6666666.1032887.peg.2827

Genes: fig|6666666.1104739.peg.1247, fig|6666666.1104739.peg.1828, fig|6666666.1104739.peg.1806, fig|6666666.1104739.peg.957, fig|6666666.1104739.peg.157, fig|6666666.1032887.peg.2072, fig|6666666.1032887.peg.599, fig|6666666.1032887.peg.824, fig|6666666.1032887.peg.2914, fig|6666666.1032887.peg.516, fig|6666666.1032887.peg.2882, fig|6666666.1032887.peg.2566, fig|6666666.1032887.peg.2071, fig|6666666.1032887.peg.517, fig|6666666.1032887.peg.519, fig|6666666.1032887.peg.1996, fig|6666666.1032887.peg.2827